gaz_fluxes_update (AzizBenA/iABA974_SoF1_GEM): Tyrosine, Tryptophan, and Phenylalanine Metabolism
Organism: an organism or community that the file does not name
23 reactions and 28 genes.
The model file names no subsystems; reactions are grouped by the subsystem or pathway that their identifiers have in BiGG, VMH, KEGG or MetaCyc, so a group may be only a fragment of its pathway.

1. Amidase, EC 3.5.1.11, 3.5.1.4
   H2O + 2 Phenylacetamide → Ammonium + Phenylacetic acid  (cytosol)
   Genes: AAFOLC_08440 or AAFOLC_11030
   KEGG R02540; MetaNetX MNXR95813

2. 3-deoxy-D-arabino-heptulosonate 7-phosphate synthetase, EC 2.5.1.54
   D-Erythrose 4-phosphate + H2O + Phosphoenolpyruvate → 2-Dehydro-3-deoxy-D-arabino-heptonate 7-phosphate + Phosphate  (cytosol)
   Genes: AAFOLC_09835
   Rhea 14717, 14718; KEGG R01826; MetaNetX MNXR97218

3. 3-dehydroquinate synthase, EC 4.2.3.4
   2-Dehydro-3-deoxy-D-arabino-heptonate 7-phosphate → 3-Dehydroquinate + Phosphate  (cytosol)
   Genes: AAFOLC_06065
   Rhea 21968, 21969; KEGG R03083; MetaNetX MNXR97447

4. 3-dehydroquinate dehydratase, irreversible, EC 4.2.1.10
   3-Dehydroquinate → 3-Dehydroshikimate + H2O  (cytosol)
   Genes: AAFOLC_03500 or AAFOLC_08435
   Rhea 21096, 21097; KEGG R03084; MetaNetX MNXR97449

5. Shikimate dehydrogenase, EC 1.1.1.25, 1.1.1.282
   3-Dehydroshikimate + H+ + NADPH ⇌ NADP+ + Shikimate  (cytosol)
   Genes: AAFOLC_03300
   Rhea 17737, 17738; KEGG R02413; MetaNetX MNXR104378

6. Shikimate kinase, EC 2.7.1.71
   ATP + Shikimate → ADP + H+ + Shikimate 5-phosphate  (cytosol)
   Genes: AAFOLC_06060
   Rhea 13121, 13122; KEGG R02412; MetaNetX MNXR104379

7. 3-phosphoshikimate 1-carboxyvinyltransferase, EC 2.5.1.19
   Phosphoenolpyruvate + Shikimate 5-phosphate ⇌ 5-O-(1-Carboxyvinyl)-3-phosphoshikimate + Phosphate  (cytosol)
   Genes: AAFOLC_19250
   Rhea 21256, 21257; KEGG R03460; MetaNetX MNXR103226

8. Chorismate synthase, EC 4.2.3.5
   5-O-(1-Carboxyvinyl)-3-phosphoshikimate → Chorismate + Phosphate  (cytosol)
   Genes: AAFOLC_17240
   Rhea 21020, 21021; KEGG R01714; MetaNetX MNXR96709

9. Anthranilate synthase, EC 4.1.3.27
   Chorismate + L-Glutamine → Anthranilate + L-Glutamate + H+ + Pyruvate  (cytosol)
   Genes: AAFOLC_14980 or (AAFOLC_14975 and AAFOLC_14980)
   Rhea 21732, 21733; KEGG R00986; MetaNetX MNXR95843

10. Anthranilate phosphoribosyltransferase, EC 2.4.2.18
   Anthranilate + 5-Phospho-alpha-D-ribose 1-diphosphate → Diphosphate + N-(5-Phospho-D-ribosyl)anthranilate  (cytosol)
   Genes: AAFOLC_14985
   Rhea 11768, 11769; KEGG R01073; MetaNetX MNXR95842

11. Phosphoribosylanthranilate isomerase (irreversible), EC 5.3.1.24
   N-(5-Phospho-D-ribosyl)anthranilate → 1-(2-Carboxyphenylamino)-1-deoxy-D-ribulose 5-phosphate  (cytosol)
   Genes: AAFOLC_22500
   Rhea 21540, 21541; KEGG R03509; MetaNetX MNXR103156

12. Indole-3-glycerol-phosphate synthase, EC 4.1.1.48
   1-(2-Carboxyphenylamino)-1-deoxy-D-ribulose 5-phosphate + H+ → C'-(3-Indolyl)-glycerol 3-phosphate + CO2 + H2O  (cytosol)
   Genes: AAFOLC_14990
   Rhea 23476, 23477; KEGG R03508; MetaNetX MNXR100814

13. Tryptophan synthase (indoleglycerol phosphate), EC 4.2.1.20
   C'-(3-Indolyl)-glycerol 3-phosphate + L-Serine → Glyceraldehyde 3-phosphate + H2O + L-Tryptophan  (cytosol)
   Genes: AAFOLC_22495
   Rhea 10532, 10533; KEGG R02722; MetaNetX MNXR104343

14. Tryptophan synthase (indoleglycerol phosphate), EC 4.1.2.8, 4.2.1.20
   C'-(3-Indolyl)-glycerol 3-phosphate → Glyceraldehyde 3-phosphate + Indole  (cytosol)
   Genes: AAFOLC_22485 and AAFOLC_22495
   Rhea 14081, 14082; KEGG R02340; MetaNetX MNXR99889

15. Tryptophan synthase (indole), EC 4.2.1.122, 4.2.1.20
   Indole + L-Serine → H2O + L-Tryptophan  (cytosol)
   Genes: AAFOLC_22495 or (AAFOLC_22485 and AAFOLC_22495)
   Rhea 26434, 26435; KEGG R00674; MetaNetX MNXR104946

16. Phenylalanine transaminase, EC 2.6.1.1, 2.6.1.5, 2.6.1.57, 2.6.1.9
   2-Oxoglutarate + L-Phenylalanine ⇌ L-Glutamate + Phenylpyruvate  (cytosol)
   Genes: AAFOLC_03665 or AAFOLC_04000 or AAFOLC_05145 or AAFOLC_05700 or AAFOLC_09940 or AAFOLC_10975
   Rhea 25152, 25153; KEGG R00694; MetaNetX MNXR126234

17. Tyrosine transaminase, EC 2.6.1.1, 2.6.1.5, 2.6.1.57, 2.6.1.9
   2-Oxoglutarate + L-Tyrosine ⇌ 3-(4-Hydroxyphenyl)pyruvate + L-Glutamate  (cytosol)
   Genes: AAFOLC_03665 or AAFOLC_04000 or AAFOLC_05145 or AAFOLC_05700 or AAFOLC_09940 or AAFOLC_10975
   Rhea 15093, 15094; KEGG R00734; MetaNetX MNXR105000

18. Tyrosine transaminase  irreversible, EC 2.6.1.1, 2.6.1.5, 2.6.1.57, 2.6.1.9
   3-(4-Hydroxyphenyl)pyruvate + L-Glutamate → 2-Oxoglutarate + L-Tyrosine  (cytosol)
   Genes: AAFOLC_09940
   Rhea 15093, 15094; KEGG R00734; MetaNetX MNXR105000

19. Chorismate mutase, EC 5.4.99.5
   Chorismate → Prephenate  (cytosol)
   Genes: AAFOLC_03595
   Rhea 13897, 13898; KEGG R01715; MetaNetX MNXR96708

20. Prephenate dehydrogenase, EC 1.3.1.12
   NAD+ + Prephenate → 3-(4-Hydroxyphenyl)pyruvate + CO2 + NADH  (cytosol)
   Genes: AAFOLC_05150 or AAFOLC_19250
   Rhea 13869, 13870; KEGG R01728; MetaNetX MNXR103121

21. Prephenate dehydratase, EC 4.2.1.51, 4.2.1.91
   H+ + Prephenate → CO2 + H2O + Phenylpyruvate  (cytosol)
   Genes: AAFOLC_03595
   Rhea 21648, 21649; KEGG R01373; MetaNetX MNXR126086

22. Indole 3 pyruvate decarboxylase, EC 4.1.1.43, 4.1.1.74
   H+ + Indolepyruvate ⇌ CO2 + Indole 3 acetaldehyde  (cytosol)
   Rhea 18017, 18018; KEGG R01974; MetaNetX MNXR100837

23. Aldehyde dehydrogenase  indole 3 acetaldehyde  NADP, EC 1.2.1.5
   H2O + Indole 3 acetaldehyde + NADP+ → 2 H+ + Indole 3 acetate + NADPH  (cytosol)
   Genes: AAFOLC_02270 or AAFOLC_16815 or AAFOLC_20965
   MetaNetX MNXR95746